1316412.3 (emmamglass/PATHGENN): Exchange and demand reactions
Organism: Streptococcus sp. HSISS3
48 reactions.

Boundary reactions, extracellular, both ways: Pyridoxol; L-Leucine; Deoxyuridine; Phosphate; Riboflavin; PAN; Ca2+; Folate; L-Tyrosine; BIOT; Deoxyinosine; L-Proline; Thyminose; Co2+; L-Valine; L-Methionine; L-Glutamate; Tetrathionate; L-Phenylalanine; Mg; Na+; Thiamin; L-Histidine; Sulfate; K+; Mn2+; Nicotinamide; Fe2+; L-Tryptophan; Cl-; Sulfite; methymenaquinol 7; H2O; H+; D-fructose-6-phosphate; L-Alanine; L-Arginine; L-Asparagine; L-Aspartate; L-Cysteine; L-Glutamine; Glycine; L-Isoleucine; L-Lysine; L-Serine; L-Threonine; D-Glucose.
Boundary reactions, cytosol, leaves the system: Biomass.